One subsystem of AGORA2 Pantoea agglomerans 299R, a genome-scale metabolic model of Pantoea agglomerans 299R, version 2.01: 5 reactions and 4 genes.
Reactions are grouped by the subsystem they have in other AGORA2 strains.

1. Propanoate:CoA ligase (AMP-forming) irreversible
   ATP + H+ + Propionate => Propinol adenylate + Diphosphate  (cytoplasm)
   Genes: F385_RS21160

2. Propinol Adenylate:Coa Ligase (AMP-Forming) Ec:6.2.1.17 Ec:6.2.1.1
   Propinol adenylate + CoA <=> AMP + H+ + Propanoyl-CoA  (cytoplasm)
   Genes: F385_RS21160
   MetaNetX MNXR5630

3. ATP:(R)-Glycerate 3-Phosphotransferase Ec:2.7.1.31
   ATP + D-glycerate => 3-Phospho-D-glycerate + ADP + H+  (cytoplasm)
   Genes: F385_RS18585
   MetaNetX MNXR2756

4. Isocitrate:NADP+ Oxidoreductase (Decarboxylating) Ec:1.1.1.42
   Isocitrate + NADP+ <=> oxalatosuccinate(3-) + H+ + NADPH  (cytoplasm)
   Genes: F385_RS04365 or F385_RS21945
   KEGG R01899; MetaNetX MNXR105340

5. Oxalosuccinate:NADP+ Oxidoreductase (Decarboxylating) Ec:1.1.1.42
   oxalatosuccinate(3-) + H+ => 2-Oxoglutarate + CO2  (cytoplasm)
   Genes: F385_RS04365 or F385_RS21945
   KEGG R00268; MetaNetX MNXR105305

Subsystem: Unassigned